One subsystem of KBase model GCF_000007785.1, a genome-scale metabolic model of Enterococcus faecalis V583: 11 reactions and 10 genes.
The model file names no subsystems; reactions are grouped by the subsystem or pathway that their identifiers have in BiGG, VMH, KEGG or MetaCyc, so a group may be only a fragment of its pathway.

1. CoA:apo-[acyl-carrier-protein] pantetheinephosphotransferase, EC 2.7.8.-, 2.7.8.7
   CoA + apo-ACP <=> Adenosine 3-5-bisphosphate + ACP  (cytosol)
   Genes: EF0848

2. ATP:pantothenate 4'-phosphotransferase, EC 2.7.1.33
   ATP + PAN <=> ADP + H+ + 4-phosphopantothenate  (cytosol)
   Genes: EF0168

3. (R)-4'-Phosphopantothenate:L-cysteine ligase, EC 6.3.2.5
   CTP + L-Cysteine + 4-phosphopantothenate => PPi + CMP + 2 H+ + (R)-4'-Phosphopantothenoyl-L-cysteine  (cytosol)
   Genes: EF2655

4. N-[(R)-4'-Phosphopantothenoyl]-L-cysteine carboxy-lyase, EC 4.1.1.36
   H+ + (R)-4'-Phosphopantothenoyl-L-cysteine => CO2 + Phosphopantetheine  (cytosol)
   Genes: EF2655 and EF2656

5. ATP:pantetheine-4'-phosphate adenylyltransferase, EC 2.7.7.3
   ATP + Phosphopantetheine <=> PPi + Dephospho-CoA  (cytosol)
   Genes: EF2451

6. ATP:dephospho-CoA 3'-phosphotransferase, EC 2.7.1.24
   ATP + Dephospho-CoA => ADP + CoA + H+  (cytosol)
   Genes: EF0880

7. (R)-4'-Phosphopantothenate:L-cysteine ligase, EC 6.3.2.5, 6.3.2.51
   ATP + L-Cysteine + 4-phosphopantothenate => PPi + AMP + 2 H+ + (R)-4'-Phosphopantothenoyl-L-cysteine  (cytosol)
   Genes: EF2655

8. (R)-Pantoate:NADP+ 2-oxidoreductase, EC 1.1.1.169
   NADP + Pantoate <=> NADPH + H+ + 2-Dehydropantoate  (cytosol)
   Genes: EF2445 and EF1655 and EF0517

9. 5,10-Methylenetetrahydrofolate:3-methyl-2-oxobutanoate hydroxymethyltransferase, EC 2.1.2.11
   H2O + 3-Methyl-2-oxobutanoate + 5-10-Methylenetetrahydrofolate <=> Tetrahydrofolate + 2-Dehydropantoate  (cytosol)
   Genes: EF1860

10. 2,3-Dihydroxy-3-methylbutanoate:NADP+ oxidoreductase (isomerizing), EC 1.1.1.86
   NADPH + H+ + ALCTT => NADP + 2,3-Dihydroxy-isovalerate  (cytosol)

11. 2,3-Dihydroxy-3-methylbutanoate hydro-lyase, EC 4.2.1.9
   2,3-Dihydroxy-isovalerate => H2O + 3-Methyl-2-oxobutanoate  (cytosol)

Subsystem: Pantothenate and CoA biosynthesis